AGORA2 Escherichia coli FDA505, a genome-scale metabolic model of Escherichia coli FDA505: subsystems with one or two reactions

Polycyclic aromatic hydrocarbon degradation
1. Salicylate hydroxylase (EC 1.14.13.1) (1H2NPTH)
   1-Hydroxy-2-naphthoate + 2 H+ + NADH + O2 → 1,2-Naphthalenediol + CO2 + H2O + NAD+  (cytosol)
   Genes: WP_000170147.1
2. salicylate,NADH:oxygen oxidoreductase (1-hydroxylating, decarboxylating) (SALCACD), EC 1.14.13.1
   H+ + NADH + O2 + Salicylic acid, o-Hydroxybenzoic acid → Catechol + CO2 + H2O + NAD+  (cytosol)
   Genes: WP_000170147.1

Zeatin biosynthesis
1. 2-Isopentenyl-diphosphate:ATP delta2-isopentenyltransferase (2IPDPIPT)
   ATP + Dimethylallyl diphosphate + H+ ⇌ Isopentenyladenosine-5-triphosphate + Diphosphate  (cytosol)
   Genes: ECFDA505_RS06445 or WP_000764731.1
2. 2-Isopentenyl-diphosphate:ADP delta2-isopentenyltransferase (IPDPIPT)
   ADP + Dimethylallyl diphosphate + H+ ⇌ Isopnetenyladenosine-5-diphosphate + Diphosphate  (cytosol)
   Genes: WP_000764731.1 or ECFDA505_RS06445

Toluene degradation
1. (3S)-3-Hydroxyacyl-CoA:NAD+ oxidoreductase (3HACOAOR)
   (Hydroxymethylphenyl)succinyl-CoA + NAD+ ⇌ Benzoylsuccinyl-CoA + H+ + NADH  (cytosol)
   Genes: ECFDA505_RS02830 or ECFDA505_RS10600
2. 4-Carboxymethyl-4-methylbut-2-en-1,4-olide methylmutase (CMMBMM)
   4-Methylmuconolactone ⇌ 3-Methylmuconolactone  (cytosol)
   Genes: WP_001295318.1

Carbon fixation pathways in prokaryotes
1. 3-Hydroxypropionyl-CoA hydro-lyase (3HPCOAHL)
   3-hydroxypropanoyl-CoA(4-) ⇌ H2O + acryloyl-CoA(4-)  (cytosol)
   Genes: (ECFDA505_RS02830 or ECFDA505_RS10600) or (WP_001069467.1 or ECFDA505_RS13350)

Glycine, serine and threonine metabolism
1. 2-Aminobut-2-enoate aminohydrolase (spontaneous) (ABAH)
   2-Aminobut-2-enoate + H2O ⇌ 2-Oxobutanoate + Ammonium  (cytosol)
   Genes: ECFDA505_RS12910

Atrazine degradation
1. biuret amidohydrolase (BUAMDH)
   Biuret + H2O ⇌ Allophanate + Ammonium  (cytosol)
   Genes: WP_000114984.1 or ECFDA505_RS05980
2. Biuret amidohydrolase (BURTADH)
   Biuret + H2O + H+ ⇌ CO2 + Ammonium + Urea  (cytosol)
   Genes: WP_000114984.1 or ECFDA505_RS05980

Transport, extracellular
1. Benzamide diffusion extracellular to periplasm (BZAMtex)
   Benzamide [extracellular space] ⇌ Benzamide [periplasm]

C5-branched dibasic acid metabolism
1. (3S)-citryl-CoA oxaloacetate-lyase (acetyl-CoA-forming) (CCOAOAAL)
   (3S)-Citryl-CoA ⇌ Acetyl-CoA + H+ + Oxaloacetate  (cytosol)
   Genes: ECFDA505_RS17940 or WP_000478717.1

Oxidative phosphorylation
1. Cytochrome c peroxidase (CCP), EC 1.11.1.5
   2 Ferrocytochrome C + Hydrogen peroxide + 2 H+ → 2 Ferricytochrome c + 2 H2O  (cytosol)
   Genes: WP_000784815.1
2. Inorganic Diphosphatase (PPA), EC 3.6.1.1
   H2O + Diphosphate → H+ + 2 phosphate  (cytosol)
   Genes: ECFDA505_RS00935 or WP_000055075.1

Steroid metabolism
1. 3alpha,7alpha,24-trihydroxy-5beta-cholestanoyl-CoA oxidoreductase (NAD) (CE5166OR)
   25(S)-trihydroxycoprostanoyl-CoA + NAD+ ⇌ 3a,7a-Dihydroxy-5b-24-oxocholestanoyl-CoA + H+ + NADH  (cytosol)
   Genes: ECFDA505_RS10600 or ECFDA505_RS02830
2. 11-Deoxycorticosterone ketol-isomerase (DOCTNKI)
   11-deoxycorticosterone ⇌ 20-Hydroxy-3-oxopregn-4-en-21-al  (cytosol)
   Genes: ECFDA505_RS08315 or WP_001033899.1

Biosynthesis of siderophore group nonribosomal peptides
1. isochorismatase (ICHORT), EC 3.3.2.1
   H2O + Isochorismate → 2,3-Dihydro-2,3-dihydroxybenzoate + Pyruvate  (cytosol)
   Genes: ECFDA505_RS21565 or WP_000891621.1
2. 2,3-dihydro-2,3-dihydroxybenzoate dehydrogenase (DHBD), EC 1.3.1.28
   2,3-Dihydro-2,3-dihydroxybenzoate + NAD+ ⇌ 2,3-Dihydroxybenzoate + H+ + NADH  (cytosol)
   Genes: ECFDA505_RS21560

Polyketide sugar unit biosynthesis
1. CDP-4-dehydro-3,6-dideoxy-D-glucose:NAD+ 3-oxydoreductase (DHDDOGOR)
   CDP-4-dehydro-3-6-dideoxy-D-glucose + H2O + NAD+ ⇌ CDP-4-dehydro-6-deoxy-D-glucose + H+ + NADH  (cytosol)
   Genes: WP_000667043.1 or WP_000643341.1
2. CDP-4-dehydro-3,6-dideoxy-D-glucose:NADP+ 3-oxydoreductase (DHDGOR)
   CDP-4-dehydro-3-6-dideoxy-D-glucose + H2O + NADP+ ⇌ CDP-4-dehydro-6-deoxy-D-glucose + H+ + NADPH  (cytosol)
   Genes: WP_000667043.1 or WP_000643341.1

Nicotine degradation
1. 2,3-Dimethylmalate pyruvate-lyase (DMMPL)
   2,3-Dimethylmalate ⇌ Propionate + Pyruvate  (cytosol)
   Genes: WP_000640002.1

Diterpenoid biosynthesis
1. (Gibberellin-9),2-oxoglutarate:oxygen oxidoreductase (3beta-hydroxylating) (G92OGLUOR)
   2-Oxoglutarate + Gibberellin A9 + O2 ⇌ CO2 + Gibberellin A4 + Succinate  (cytosol)
   Genes: WP_000004024.1
2. (Gibberellin-20),2-oxoglutarate:oxygen oxidoreductase (3beta-hydroxylating) (GOGOR)
   2-Oxoglutarate + Gibberellin 20 + O2 → CO2 + Gibberellin 1 + Succinate  (cytosol)
   Genes: WP_000004024.1

Heparan sulfate degradation
1. B-galactosidase (Lactulose) (GALASE_LACTL)
   H2O + Lactulose → D-Fructose + D-Galactose  (cytosol)
   Genes: 1005471.3.3763_12.peg or 1005471.3.440_12.peg

tRNA Charging
1. glutamyl-tRNA reductase (GLUTRR), EC 1.2.1.70
   L-Glutamyl-tRNA(Glu) + H+ + NADPH → L-Glutamate 1-semialdehyde + NADP+ + tRNA (Glu)  (cytosol)
   Genes: ECFDA505_RS16885 or WP_001299679.1
2. Glutamyl-tRNA synthetase (GLUTRS), EC 6.1.1.17
   ATP + L-glutamate + tRNA (Glu) → AMP + L-Glutamyl-tRNA(Glu) + Diphosphate  (cytosol)
   Genes: ECFDA505_RS10135

Glycosphingolipid metabolism
1. Beta-Galactosidase (HMR_0819), EC 3.2.1.23
   gibberellin A1(1-) + H2O → GA2 + D-Galactose  (cytosol)
   Genes: WP_000177948.1 or ECFDA505_RS22735

Arachidonic acid metabolism
1. Glutathione Peroxidase (HMR_0960), EC 1.11.1.9
   5(S)-HPETE(1-) + 2 Reduced glutathione → 5(S)-HETE + Oxidized glutathione + H2O  (cytosol)
   Genes: WP_001154193.1 or ECFDA505_RS14040

Bile acid synthesis
1. Propanoyl Coenzyme A C-Acyltransferase cytosolic (HMR_1710c)
   3a,7a-Dihydroxy-5b-24-oxocholestanoyl-CoA + CoA → chenodeoxycholoyl coenzyme a + Propanoyl-CoA  (cytosol)
   Genes: WP_001301800.1 or ECFDA505_RS22745
2. Alcohol Dehydrogenase Bile Acid Biosynthesis (r0739)
   NAD+ + 5beta-cholestane-3alpha,7alpha,26-triol ⇌ H+ + NADH + 3alpha,7alpha-dihydroxy-5beta-cholestan-26-al  (cytosol)
   Genes: ECFDA505_RS04245 or ECFDA505_RS22820 or ECFDA505_RS16740 or ECFDA505_RS00770 or ECFDA505_RS04750

Histone phosphorylation
1. [Protein]-L-serine epimerase (LSERE)
   Protein serine ⇌ [Protein]-D-serine  (cytosol)
   Genes: ECFDA505_RS02210 or WP_000201819.1
2. ATP:protein-L-histidine N(pi)-phosphotransferase (PHPT)
   ATP + Protein histidine → ADP + H+ + Protein N-pros-phosphohistidine  (cytosol)
   Genes: WP_000095707.1 or ECFDA505_RS06740 or ECFDA505_RS10810

Limonene and pinene degradation
1. cis-2-Methyl-5-isopropylhexa-2,5-dienal dehydrogenase (MIPHDDH)
   cis-2-Methyl-5-isopropylhexa-2,5-dienal + H2O + NAD+ ⇌ cis-2-Methyl-5-isopropylhexa-2,5-dienoic acid + 2 H+ + NADH  (cytosol)
   Genes: WP_000799956.1 or ECFDA505_RS05360
2. trans-2-Methyl-5-isopropylhexa-2,5-dienal dehydrogenase (TMIPHDH)
   H2O + NAD+ + trans-2-Methyl-5-isopropylhexa-2,5-dienal ⇌ 2 H+ + NADH + trans-2-Methyl-5-isopropylhexa-2,5-dienoic acid  (cytosol)
   Genes: ECFDA505_RS05360 or WP_000799956.1

D-Arginine and D-ornithine metabolism
1. Ornithine racemase (ORNR)
   Ornithine ⇌ D-ornithinium(1+)  (cytosol)
   Genes: ECFDA505_RS10600 or ECFDA505_RS02830

Cyanoamino acid metabolism
1. (Z)-phenylacetaldehyde-oxime hydro-lyase (PACALDOHL)
   (Z)-Phenylacetaldehyde oxime ⇌ Benzyl cyanide + H2O  (cytosol)
   Genes: ECFDA505_RS16995 or ECFDA505_RS01800

CoA catabolism
1. (R)-Pantetheine Amidohydrolase (PNTEH), EC 3.5.1.92
   H2O + pantetheine → cysteaminium + (R)-Pantothenate  (cytosol)
   Genes: WP_000368529.1 or ECFDA505_RS13880
2. ATP:Pantothenate 4-Phosphotransferase (r0679), EC 2.7.1.33
   N-[(R)-pantothenoyl]-L-cysteinate + ATP ⇌ N-((R)-4-Phosphopantothenoyl)-L-cysteine + ADP + H+  (cytosol)
   Genes: ECFDA505_RS02195

Lipoate metabolism
1. RE1944 (RE1944C), EC 2.3.1.65
   ATP + Lipoate ⇌ lipoyl-AMP(1-) + Diphosphate  (cytosol)
   Genes: ECFDA505_RS32870

Isoquinoline alkaloid biosynthesis
1. (R)-reticuline:NADP+ oxidoreductase (RTCLNOR)
   1,2-Dehydroreticulinium + NADPH ⇌ NADP+ + (R)-Reticuline  (cytosol)
   Genes: ECFDA505_RS04655 or WP_001143832.1
2. S-Adenosyl-L-methionine:unsaturated-phospholipid methyltransferase (SALMMT)
   S-Adenosyl-L-methionine + Phospholipid olefinic fatty acid ⇌ S-Adenosyl-L-homocysteine + H+ + Phospholipid methylene fatty acid  (cytosol)
   Genes: ECFDA505_RS02885

Carbon fixation in photosynthetic organisms
1. Sedoheptulose 1,7-bisphosphate 1-phosphohydrolase (S17BPH)
   H2O + Sedoheptulose 1,7-bisphosphate → phosphate + Sedoheptulose 7-phosphate  (cytosol)
   Genes: ECFDA505_RS12210

Selenoamino acid metabolism
1. Se-Adenosylselenohomocysteine Hydrolase (SEAHCYSHYD), EC 3.3.1.1
   H2O + Se-Adenosylselenohomocysteine → Adenosine + Selenohomocysteine  (cytosol)
   Genes: WP_000891621.1
2. Selenophosphate Synthase (SELNPS), EC 2.7.9.3
   ATP + H2O + Selenide → AMP + phosphate + Selenophosphate  (cytosol)
   Genes: ECFDA505_RS13780 or (WP_001302096.1 or WP_000371930.1)